Glutamate Metabolism in an organism or community that the file does not name
Subsystem of iS_1188 (pascalaldo/bigg_models_data), a genome-scale metabolic model of an organism or community that the file does not name. It holds 5 reactions and 9 genes.

- H2O + L-Glutamine => L-Glutamate + Ammonium in the periplasm. glutaminase (EC 1.4.1.13, 1.4.7.1, 3.5.1.2), encoded by S3157.
- L-Glutamate + ATP + Ammonium => ADP + H+ + Phosphate + L-Glutamine in the cytosol. glutamine synthetase (EC 6.3.1.2), encoded by S3806 or S1384.
- H2O + L-Glutamine => L-Glutamate + Ammonium in the cytosol. glutaminase (EC 1.4.1.13, 1.4.7.1, 3.5.1.2), encoded by S1531 or S0437 or S1696.
- L-Glutamate + H+ => 4-Aminobutanoate + CO2 in the cytosol. Glutamate Decarboxylase (EC 4.1.1.15), encoded by S1867.
- H+ + 2-Oxoglutarate + NADPH + L-Glutamine => 2 L-Glutamate + NADP+ in the cytosol. glutamate synthase (NADPH) (EC 1.4.1.13), encoded by S3470 and S3471.